One subsystem of GCA_900637515.1 (dienerlab/2026_strain_course), a genome-scale metabolic model of an organism or community that the file does not name: 4 reactions and 2 genes.

- H2O + UDP-N-acetylglucosamine → UDP + N-Acetyl-D-mannosamine in the cytosol. UDP-N-acetyl-D-glucosamine 2-epimerase (EC 5.1.3.14), no gene assigned. KEGG R00414; MetaNetX MNXR105025.
- UDP-N-acetylglucosamine ⇌ UDP-N-acetyl-D-mannosamine in the cytosol. UDP-N-acetyl-D-glucosamine 2-epimerase (EC 5.1.3.14), encoded by LR134375_1_1592. MetaNetX MNXR105024.
- H2O + UDP-N-acetyl-D-mannosamine → UDP + N-Acetyl-D-mannosamine in the cytosol. N-acetyl-D-mannosamine N-acetylmannosaminohydrolase (EC 5.1.3.14), encoded by LR134375_1_1592. MetaNetX MNXR107680.
- UDP-N-acetylglucosamine + Undecaprenylphosphate ⇌ UMP + Undecaprenyl diphospho N-acetyl-glucosamine in the cytosol. UDP-N-acetyl-D-glucosamine:undecaprenyl-phosphate N-acetyl-D-glucosamine phosphotransferase (EC 2.7.8.33), encoded by LR134375_1_1593.

Subsystem: Salmonella enterica serotype O:54 O antigen biosynthesis